One subsystem of lane122s000533_bin.10.p (franciscozorrilla/soil_auxo), a genome-scale metabolic model of an organism or community that the file does not name: 11 reactions and 6 genes.
The model file names no subsystems; reactions are grouped by the subsystem or pathway that their identifiers have in BiGG, VMH, KEGG or MetaCyc, so a group may be only a fragment of its pathway.

1. Acetylornithine deacetylase, EC 3.5.1.14, 3.5.1.16
   N2-Acetyl-L-ornithine + H2O -> Acetate + L Ornithine  (cytosol)
   Genes: NODE_1_length_1213536_cov_153_180221_847
   Rhea 15941, 15942; KEGG R00669; MetaNetX MNXR95377

2. Ornithine transaminase, EC 2.6.1.13
   2-Oxoglutarate + L Ornithine -> L-Glutamate 5-semialdehyde + L-Glutamate  (cytosol)
   Genes: NODE_7_length_113507_cov_229_418593_96
   Rhea 25160, 25161; KEGG R00667; MetaNetX MNXR102220

3. Histidinol phosphate transaminase, EC 2.6.1.9
   L-Glutamate + 3-(Imidazol-4-yl)-2-oxopropyl phosphate <-> 2-Oxoglutarate + L-Histidinol phosphate  (cytosol)
   Rhea 23744, 23745; KEGG R03243; MetaNetX MNXR95852

4. Ornithine carbamoyltransferase, EC 2.1.3.3
   Carbamoyl phosphate + L Ornithine <-> L-Citrulline + H+ + Phosphate  (cytosol)
   Rhea 19513, 19514; KEGG R01398; MetaNetX MNXR102137

5. Dihydroxy acid dehydratase  2 3 dihydroxy 3 methylpentanoate
   (R)-2,3-Dihydroxy-3-methylpentanoate -> R 2 Oxo 3 methylpentanoate + H2O  (cytosol)
   MetaNetX MNXR97360

6. Isoleucine dehydrogenase, EC 1.4.1.20, 1.4.1.9
   H2O + L-Isoleucine + NAD+ <-> R 2 Oxo 3 methylpentanoate + H+ + NADH + Ammonium  (cytosol)
   Genes: NODE_4_length_253339_cov_218_784741_119
   MetaNetX MNXR100816

7. 3 hydroxyisobutyryl CoA hydrolase, EC 3.1.2.4
   H2O + S 3 Hydroxyisobutyryl CoA C25H38N7O18P3S -> 3-Hydroxy-2-methylpropanoate + CoA + 2 H+  (cytosol)
   MetaNetX MNXR137943

8. Imidazolonepropionase, EC 3.5.2.7
   4-Imidazolone-5-propanoate + H2O -> N-Formimidoyl-L-glutamate  (cytosol)
   Genes: NODE_5_length_225508_cov_195_853064_85
   Rhea 23660, 23661; KEGG R02288; MetaNetX MNXR100896

9. Formimidoylglutamase, EC 3.5.3.8
   N-Formimidoyl-L-glutamate + H2O -> Formamide + L-Glutamate  (cytosol)
   Genes: NODE_5_length_225508_cov_195_853064_86
   Rhea 22492, 22493; KEGG R02285; MetaNetX MNXR99593

10. Tryptophanase  L cysteine, EC 4.4.1.1, 4.4.1.28, 4.4.1.8
   L-Cysteine + H2O -> Hydrogen sulfide + Ammonium + Pyruvate  (cytosol)
   Genes: NODE_3_length_481257_cov_229_487344_86
   Rhea 24931, 24932; KEGG R00782; MetaNetX MNXR96994

11. Imidazoleglycerol phosphate dehydratase, EC 4.2.1.19
   D-erythro-1-(Imidazol-4-yl)glycerol 3-phosphate -> H2O + 3-(Imidazol-4-yl)-2-oxopropyl phosphate  (cytosol)
   Rhea 11040, 11041; KEGG R03457; MetaNetX MNXR100813

Subsystem: Amino acids and related molecules